lipid IVA biosynthesis (P. gingivalis) in Hyphomicrobium nitrativorans
Subsystem of Hyphomicrobium-nitrativorans (paromita98/RECONSTRUCTION-OF-GENOME-SCALE-METABOLIC-MODEL), a genome-scale metabolic model of Hyphomicrobium nitrativorans. It holds 6 reactions and 4 genes.

1. (R)-3-Hydroxytetradecanoly-[acyl-carrier-protein]:UDP-N-acetyl-glucosamine 3-O-(3-hydroxytetradecanoyl)transferase, EC 2.3.1.129
   UDP-N-acetylglucosamine + HMA -> UDP-3-O-(beta-hydroxymyristoyl)-N-acetylglucosamine + ACP  (cytosol)
   Genes: NC_022997_1_2860336_2861109

2. UDP-3-O-[(3R)-3-hydroxymyristoyl]-N-acetylglucosamine amidohydrolase, EC 3.5.1.108
   H2O + UDP-3-O-(beta-hydroxymyristoyl)-N-acetylglucosamine <-> Acetate + UDP-3-O-(beta-hydroxymyristoyl)-D-glucosamine  (cytosol)
   Genes: NC_022997_1_3403543_3402665

3. (3R)-3-hydroxymyristoyl-[acyl-carrier protein]:UDP-3-O-[(3R)-3-hydroxymyristoyl]-alpha-D-glucosamine N-acetyltransferase, EC 2.3.1.191
   UDP-3-O-(beta-hydroxymyristoyl)-D-glucosamine + HMA -> H+ + UDP-2,3-bis(3-hydroxytetradecanoyl)glucosamine + ACP  (cytosol)
   Genes: NC_022997_1_2858709_2859725

4. UDP-2,3-bis[(3R)-3-hydroxymyristoyl]-alpha-D-glucosamine 2,3-bis[(3R)-3-hydroxymyristoyl]-beta-D-glucosaminyl 1-phosphate phosphohydrolase, EC 3.6.1.54
   H2O + UDP-2,3-bis(3-hydroxytetradecanoyl)glucosamine -> 2 H+ + UMP + Lipid X  (cytosol)

5. UDP-2,3-bis(3-hydroxytetradecanoyl)glucosamine:2,3-bis-(3-hydroxytetradecanoyl)-alpha-D-glucosaminyl-1-phosphate 2,3-bis(3-hydroxytetradecanoyl)-glucosaminyltransferase, EC 2.4.1.182
   UDP-2,3-bis(3-hydroxytetradecanoyl)glucosamine + Lipid X <-> UDP + Lipid A disaccharide  (cytosol)
   Genes: NC_022997_1_2338944_2337874

6. ATP:2,3,2',3'-tetrakis(3-hydroxytetradecanoyl)-D-glucosaminyl-beta-D-1,6-glucosaminyl-alpha-phosphate 4-O'-phosphotransferase, EC 2.7.1.130
   ATP + Lipid A disaccharide -> H+ + ADP + Lipid IV(A)  (cytosol)

Genes: NC_022997_1_3403543_3402665, NC_022997_1_2338944_2337874, NC_022997_1_2858709_2859725, NC_022997_1_2860336_2861109